Organism: Homo sapiens

Pathways:
Cardiolipin Biosynthesis CL(i-12:0/i-16:0/i-20:0/a-15:0) (SMP52607); Cardiolipin Biosynthesis CL(i-12:0/i-16:0/i-20:0/a-17:0) (SMP52608); Cardiolipin Biosynthesis CL(i-12:0/i-16:0/i-20:0/a-21:0) (SMP52609); Cardiolipin Biosynthesis CL(i-12:0/i-16:0/i-20:0/a-25:0) (SMP52610); Cardiolipin Biosynthesis CL(i-12:0/i-16:0/i-20:0/i-12:0) (SMP52611); Cardiolipin Biosynthesis CL(i-12:0/i-16:0/i-20:0/i-13:0) (SMP52612); Cardiolipin Biosynthesis CL(i-12:0/i-16:0/i-20:0/i-14:0) (SMP52613); Cardiolipin Biosynthesis CL(i-12:0/i-16:0/i-20:0/i-15:0) (SMP52614); Cardiolipin Biosynthesis CL(i-12:0/i-16:0/i-20:0/i-16:0) (SMP52615); Cardiolipin Biosynthesis CL(i-12:0/i-16:0/i-20:0/i-17:0) (SMP52616); Cardiolipin Biosynthesis CL(i-12:0/i-16:0/i-20:0/i-18:0) (SMP52617); Cardiolipin Biosynthesis CL(i-12:0/i-16:0/i-20:0/i-19:0) (SMP52618); Cardiolipin Biosynthesis CL(i-12:0/i-16:0/i-20:0/i-20:0) (SMP52619); Cardiolipin Biosynthesis CL(i-12:0/i-16:0/i-20:0/i-21:0) (SMP52620); Cardiolipin Biosynthesis CL(i-12:0/i-16:0/i-20:0/i-22:0) (SMP52621); Cardiolipin Biosynthesis CL(i-12:0/i-16:0/i-20:0/i-24:0) (SMP52622); Cardiolipin Biosynthesis CL(i-12:0/i-16:0/i-21:0/18:2(9Z,11Z)) (SMP52623); Cardiolipin Biosynthesis CL(i-12:0/i-16:0/i-21:0/a-13:0) (SMP52624); Cardiolipin Biosynthesis CL(i-12:0/i-16:0/i-21:0/a-15:0) (SMP52625); Cardiolipin Biosynthesis CL(i-12:0/i-16:0/i-21:0/a-17:0) (SMP52627); Cardiolipin Biosynthesis CL(i-12:0/i-16:0/i-21:0/a-21:0) (SMP52628); Cardiolipin Biosynthesis CL(i-12:0/i-16:0/i-21:0/a-25:0) (SMP52629); Cardiolipin Biosynthesis CL(i-12:0/i-16:0/i-21:0/i-12:0) (SMP52630); Cardiolipin Biosynthesis CL(i-12:0/i-16:0/i-21:0/i-13:0) (SMP52631); Cardiolipin Biosynthesis CL(i-12:0/i-16:0/i-21:0/i-14:0) (SMP52632); Cardiolipin Biosynthesis CL(i-12:0/i-16:0/i-21:0/i-15:0) (SMP52633); Cardiolipin Biosynthesis CL(i-12:0/i-16:0/i-21:0/i-16:0) (SMP52634); Cardiolipin Biosynthesis CL(i-12:0/i-16:0/i-21:0/i-17:0) (SMP52635); Cardiolipin Biosynthesis CL(i-12:0/i-16:0/i-21:0/i-18:0) (SMP52636); Cardiolipin Biosynthesis CL(i-12:0/i-16:0/i-21:0/i-19:0) (SMP52637); Cardiolipin Biosynthesis CL(i-12:0/i-16:0/i-21:0/i-20:0) (SMP52638); Cardiolipin Biosynthesis CL(i-12:0/i-16:0/i-21:0/i-21:0) (SMP52639); Cardiolipin Biosynthesis CL(i-12:0/i-16:0/i-21:0/i-22:0) (SMP52640); Cardiolipin Biosynthesis CL(i-12:0/i-16:0/i-21:0/i-24:0) (SMP52641); Cardiolipin Biosynthesis CL(i-12:0/i-16:0/i-22:0/18:2(9Z,11Z)) (SMP52642); Cardiolipin Biosynthesis CL(i-12:0/i-16:0/i-22:0/a-13:0) (SMP52643); Cardiolipin Biosynthesis CL(i-12:0/i-16:0/i-22:0/a-15:0) (SMP52644); Cardiolipin Biosynthesis CL(i-12:0/i-16:0/i-22:0/a-17:0) (SMP52645); Cardiolipin Biosynthesis CL(i-12:0/i-16:0/i-22:0/a-21:0) (SMP52646); Cardiolipin Biosynthesis CL(i-12:0/i-16:0/i-22:0/a-25:0) (SMP52647); Cardiolipin Biosynthesis CL(i-12:0/i-16:0/i-22:0/i-12:0) (SMP52648); Cardiolipin Biosynthesis CL(i-12:0/i-16:0/i-22:0/i-13:0) (SMP52649); Cardiolipin Biosynthesis CL(i-12:0/i-16:0/i-22:0/i-14:0) (SMP52650); Cardiolipin Biosynthesis CL(i-12:0/i-16:0/i-22:0/i-15:0) (SMP52651); Cardiolipin Biosynthesis CL(i-12:0/i-16:0/i-22:0/i-16:0) (SMP52652); Cardiolipin Biosynthesis CL(i-12:0/i-16:0/i-22:0/i-17:0) (SMP52653); Cardiolipin Biosynthesis CL(i-12:0/i-16:0/i-22:0/i-18:0) (SMP52654); Cardiolipin Biosynthesis CL(i-12:0/i-16:0/i-22:0/i-19:0) (SMP52655); Cardiolipin Biosynthesis CL(i-12:0/i-16:0/i-22:0/i-20:0) (SMP52656); Cardiolipin Biosynthesis CL(i-12:0/i-16:0/i-22:0/i-21:0) (SMP52657); Cardiolipin Biosynthesis CL(i-12:0/i-16:0/i-22:0/i-22:0) (SMP52658); Cardiolipin Biosynthesis CL(i-12:0/i-16:0/i-22:0/i-24:0) (SMP52659); Cardiolipin Biosynthesis CL(i-12:0/i-16:0/i-24:0/18:2(9Z,11Z)) (SMP52660); Cardiolipin Biosynthesis CL(i-12:0/i-16:0/i-24:0/a-13:0) (SMP52661); Cardiolipin Biosynthesis CL(i-12:0/i-16:0/i-24:0/a-15:0) (SMP52662); Cardiolipin Biosynthesis CL(i-12:0/i-16:0/i-24:0/a-17:0) (SMP52663); Cardiolipin Biosynthesis CL(i-12:0/i-16:0/i-24:0/a-21:0) (SMP52664); Cardiolipin Biosynthesis CL(i-12:0/i-16:0/i-24:0/a-25:0) (SMP52665); Cardiolipin Biosynthesis CL(i-12:0/i-16:0/i-24:0/i-12:0) (SMP52666); Cardiolipin Biosynthesis CL(i-12:0/i-16:0/i-24:0/i-13:0) (SMP52667); Cardiolipin Biosynthesis CL(i-12:0/i-16:0/i-24:0/i-14:0) (SMP52668); Cardiolipin Biosynthesis CL(i-12:0/i-16:0/i-24:0/i-15:0) (SMP52669); Cardiolipin Biosynthesis CL(i-12:0/i-16:0/i-24:0/i-16:0) (SMP52670); Cardiolipin Biosynthesis CL(i-12:0/i-16:0/i-24:0/i-17:0) (SMP52671); Cardiolipin Biosynthesis CL(i-12:0/i-16:0/i-24:0/i-18:0) (SMP52672); Cardiolipin Biosynthesis CL(i-12:0/i-16:0/i-24:0/i-19:0) (SMP52673); Cardiolipin Biosynthesis CL(i-12:0/i-16:0/i-24:0/i-20:0) (SMP52674); Cardiolipin Biosynthesis CL(i-12:0/i-16:0/i-24:0/i-21:0) (SMP52675); Cardiolipin Biosynthesis CL(i-12:0/i-16:0/i-24:0/i-22:0) (SMP52676); Cardiolipin Biosynthesis CL(i-12:0/i-16:0/i-24:0/i-24:0) (SMP52677); Cardiolipin Biosynthesis CL(i-12:0/i-17:0/18:2(9Z,11Z)/18:2(9Z,11Z)) (SMP52678); Cardiolipin Biosynthesis CL(i-12:0/i-17:0/18:2(9Z,11Z)/a-13:0) (SMP52679); Cardiolipin Biosynthesis CL(i-12:0/i-17:0/18:2(9Z,11Z)/a-15:0) (SMP52680); Cardiolipin Biosynthesis CL(i-12:0/i-17:0/18:2(9Z,11Z)/a-17:0) (SMP52681); Cardiolipin Biosynthesis CL(i-12:0/i-17:0/18:2(9Z,11Z)/a-21:0) (SMP52682); Cardiolipin Biosynthesis CL(i-12:0/i-17:0/18:2(9Z,11Z)/a-25:0) (SMP52683); Cardiolipin Biosynthesis CL(i-12:0/i-17:0/18:2(9Z,11Z)/i-12:0) (SMP52684); Cardiolipin Biosynthesis CL(i-12:0/i-17:0/18:2(9Z,11Z)/i-13:0) (SMP52685); Cardiolipin Biosynthesis CL(i-12:0/i-17:0/18:2(9Z,11Z)/i-14:0) (SMP52686); Cardiolipin Biosynthesis CL(i-12:0/i-17:0/18:2(9Z,11Z)/i-15:0) (SMP52687); Cardiolipin Biosynthesis CL(i-12:0/i-17:0/18:2(9Z,11Z)/i-16:0) (SMP52688); Cardiolipin Biosynthesis CL(i-12:0/i-17:0/18:2(9Z,11Z)/i-17:0) (SMP52689); Cardiolipin Biosynthesis CL(i-12:0/i-17:0/18:2(9Z,11Z)/i-18:0) (SMP52690); Cardiolipin Biosynthesis CL(i-12:0/i-17:0/18:2(9Z,11Z)/i-19:0) (SMP52691); Cardiolipin Biosynthesis CL(i-12:0/i-17:0/18:2(9Z,11Z)/i-20:0) (SMP52692); Cardiolipin Biosynthesis CL(i-12:0/i-17:0/18:2(9Z,11Z)/i-21:0) (SMP52693); Cardiolipin Biosynthesis CL(i-12:0/i-17:0/18:2(9Z,11Z)/i-22:0) (SMP52694); Cardiolipin Biosynthesis CL(i-12:0/i-17:0/18:2(9Z,11Z)/i-24:0) (SMP52695); Cardiolipin Biosynthesis CL(i-12:0/i-17:0/a-13:0/18:2(9Z,11Z)) (SMP52696); Cardiolipin Biosynthesis CL(i-12:0/i-17:0/a-13:0/a-13:0) (SMP52697); Cardiolipin Biosynthesis CL(i-12:0/i-17:0/a-13:0/a-15:0) (SMP52698); Cardiolipin Biosynthesis CL(i-12:0/i-17:0/a-13:0/a-17:0) (SMP52699); Cardiolipin Biosynthesis CL(i-12:0/i-17:0/a-13:0/a-21:0) (SMP52700); Cardiolipin Biosynthesis CL(i-12:0/i-17:0/a-13:0/a-25:0) (SMP52701); Cardiolipin Biosynthesis CL(i-12:0/i-17:0/a-13:0/i-12:0) (SMP52702); Cardiolipin Biosynthesis CL(i-12:0/i-17:0/a-13:0/i-13:0) (SMP52703); Cardiolipin Biosynthesis CL(i-12:0/i-17:0/a-13:0/i-14:0) (SMP52704); Cardiolipin Biosynthesis CL(i-12:0/i-17:0/a-13:0/i-15:0) (SMP52705); Cardiolipin Biosynthesis CL(i-12:0/i-17:0/a-13:0/i-16:0) (SMP52706); Cardiolipin Biosynthesis CL(i-12:0/i-17:0/a-13:0/i-17:0) (SMP52707); Cardiolipin Biosynthesis CL(i-12:0/i-17:0/a-13:0/i-18:0) (SMP52708); Cardiolipin Biosynthesis CL(i-12:0/i-17:0/a-13:0/i-19:0) (SMP52709); Cardiolipin Biosynthesis CL(i-12:0/i-17:0/a-13:0/i-20:0) (SMP52710); Cardiolipin Biosynthesis CL(i-12:0/i-17:0/a-13:0/i-21:0) (SMP52711); Cardiolipin Biosynthesis CL(i-12:0/i-17:0/a-13:0/i-22:0) (SMP52712); Cardiolipin Biosynthesis CL(i-12:0/i-17:0/a-13:0/i-24:0) (SMP52713); Cardiolipin Biosynthesis CL(i-12:0/i-17:0/a-15:0/18:2(9Z,11Z)) (SMP52714); Cardiolipin Biosynthesis CL(i-12:0/i-17:0/a-15:0/a-13:0) (SMP52715); Cardiolipin Biosynthesis CL(i-12:0/i-17:0/a-15:0/a-15:0) (SMP52716); Cardiolipin Biosynthesis CL(i-12:0/i-17:0/a-15:0/a-17:0) (SMP52717); Cardiolipin Biosynthesis CL(i-12:0/i-17:0/a-15:0/a-21:0) (SMP52718); Cardiolipin Biosynthesis CL(i-12:0/i-17:0/a-15:0/a-25:0) (SMP52719); Cardiolipin Biosynthesis CL(i-12:0/i-17:0/a-15:0/i-12:0) (SMP52720); Cardiolipin Biosynthesis CL(i-12:0/i-17:0/a-15:0/i-13:0) (SMP52721); Cardiolipin Biosynthesis CL(i-12:0/i-17:0/a-15:0/i-14:0) (SMP52722); Cardiolipin Biosynthesis CL(i-12:0/i-17:0/a-15:0/i-15:0) (SMP52723); Cardiolipin Biosynthesis CL(i-12:0/i-17:0/a-15:0/i-16:0) (SMP52724); Cardiolipin Biosynthesis CL(i-12:0/i-17:0/a-15:0/i-17:0) (SMP52725); Cardiolipin Biosynthesis CL(i-12:0/i-17:0/a-15:0/i-18:0) (SMP52726); Cardiolipin Biosynthesis CL(i-12:0/i-17:0/a-15:0/i-19:0) (SMP52727); Cardiolipin Biosynthesis CL(i-12:0/i-17:0/a-15:0/i-20:0) (SMP52728); Cardiolipin Biosynthesis CL(i-12:0/i-17:0/a-15:0/i-21:0) (SMP52729); Cardiolipin Biosynthesis CL(i-12:0/i-17:0/a-15:0/i-22:0) (SMP52730); Cardiolipin Biosynthesis CL(i-12:0/i-17:0/a-15:0/i-24:0) (SMP52731); Cardiolipin Biosynthesis CL(i-12:0/i-17:0/a-17:0/18:2(9Z,11Z)) (SMP52732); Cardiolipin Biosynthesis CL(i-12:0/i-17:0/a-17:0/a-13:0) (SMP52733); Cardiolipin Biosynthesis CL(i-12:0/i-17:0/a-17:0/a-15:0) (SMP52734); Cardiolipin Biosynthesis CL(i-12:0/i-17:0/a-17:0/a-17:0) (SMP52735); Cardiolipin Biosynthesis CL(i-12:0/i-17:0/a-17:0/a-21:0) (SMP52736); Cardiolipin Biosynthesis CL(i-12:0/i-17:0/a-17:0/a-25:0) (SMP52737); Cardiolipin Biosynthesis CL(i-12:0/i-17:0/a-17:0/i-12:0) (SMP52738); Cardiolipin Biosynthesis CL(i-12:0/i-17:0/a-17:0/i-13:0) (SMP52739); Cardiolipin Biosynthesis CL(i-12:0/i-17:0/a-17:0/i-14:0) (SMP52740); Cardiolipin Biosynthesis CL(i-12:0/i-17:0/a-17:0/i-15:0) (SMP52741); Cardiolipin Biosynthesis CL(i-12:0/i-17:0/a-17:0/i-16:0) (SMP52742); Cardiolipin Biosynthesis CL(i-12:0/i-17:0/a-17:0/i-17:0) (SMP52743); Cardiolipin Biosynthesis CL(i-12:0/i-17:0/a-17:0/i-18:0) (SMP52744); Cardiolipin Biosynthesis CL(i-12:0/i-17:0/a-17:0/i-19:0) (SMP52745); Cardiolipin Biosynthesis CL(i-12:0/i-17:0/a-17:0/i-20:0) (SMP52746); Cardiolipin Biosynthesis CL(i-12:0/i-17:0/a-17:0/i-21:0) (SMP52747); Cardiolipin Biosynthesis CL(i-12:0/i-17:0/a-17:0/i-22:0) (SMP52748); Cardiolipin Biosynthesis CL(i-12:0/i-17:0/a-17:0/i-24:0) (SMP52749); Cardiolipin Biosynthesis CL(i-12:0/i-17:0/a-21:0/18:2(9Z,11Z)) (SMP52750); Cardiolipin Biosynthesis CL(i-12:0/i-17:0/a-21:0/a-13:0) (SMP52751); Cardiolipin Biosynthesis CL(i-12:0/i-17:0/a-21:0/a-15:0) (SMP52752); Cardiolipin Biosynthesis CL(i-12:0/i-17:0/a-21:0/a-17:0) (SMP52753); Cardiolipin Biosynthesis CL(i-12:0/i-17:0/a-21:0/a-21:0) (SMP52754); Cardiolipin Biosynthesis CL(i-12:0/i-17:0/a-21:0/a-25:0) (SMP52755); Cardiolipin Biosynthesis CL(i-12:0/i-17:0/a-21:0/i-12:0) (SMP52756); Cardiolipin Biosynthesis CL(i-12:0/i-17:0/a-21:0/i-13:0) (SMP52757); Cardiolipin Biosynthesis CL(i-12:0/i-17:0/a-21:0/i-14:0) (SMP52758); Cardiolipin Biosynthesis CL(i-12:0/i-17:0/a-21:0/i-15:0) (SMP52759); Cardiolipin Biosynthesis CL(i-12:0/i-17:0/a-21:0/i-16:0) (SMP52760); Cardiolipin Biosynthesis CL(i-12:0/i-17:0/a-21:0/i-17:0) (SMP52761); Cardiolipin Biosynthesis CL(i-12:0/i-17:0/a-21:0/i-18:0) (SMP52762); Cardiolipin Biosynthesis CL(i-12:0/i-17:0/a-21:0/i-19:0) (SMP52763); Cardiolipin Biosynthesis CL(i-12:0/i-17:0/a-21:0/i-20:0) (SMP52764); Cardiolipin Biosynthesis CL(i-12:0/i-17:0/a-21:0/i-21:0) (SMP52765); Cardiolipin Biosynthesis CL(i-12:0/i-17:0/a-21:0/i-22:0) (SMP52766); Cardiolipin Biosynthesis CL(i-12:0/i-17:0/a-21:0/i-24:0) (SMP52767); Cardiolipin Biosynthesis CL(i-12:0/i-17:0/a-25:0/18:2(9Z,11Z)) (SMP52768); Cardiolipin Biosynthesis CL(i-12:0/i-17:0/a-25:0/a-13:0) (SMP52769); Cardiolipin Biosynthesis CL(i-12:0/i-17:0/a-25:0/a-15:0) (SMP52770); Cardiolipin Biosynthesis CL(i-12:0/i-17:0/a-25:0/a-17:0) (SMP52771); Cardiolipin Biosynthesis CL(i-12:0/i-17:0/a-25:0/a-21:0) (SMP52772); Cardiolipin Biosynthesis CL(i-12:0/i-17:0/a-25:0/a-25:0) (SMP52773); Cardiolipin Biosynthesis CL(i-12:0/i-17:0/a-25:0/i-12:0) (SMP52774); Cardiolipin Biosynthesis CL(i-12:0/i-17:0/a-25:0/i-13:0) (SMP52775); Cardiolipin Biosynthesis CL(i-12:0/i-17:0/a-25:0/i-14:0) (SMP52776); Cardiolipin Biosynthesis CL(i-12:0/i-17:0/a-25:0/i-15:0) (SMP52777); Cardiolipin Biosynthesis CL(i-12:0/i-17:0/a-25:0/i-16:0) (SMP52778); Cardiolipin Biosynthesis CL(i-12:0/i-17:0/a-25:0/i-17:0) (SMP52779); Cardiolipin Biosynthesis CL(i-12:0/i-17:0/a-25:0/i-18:0) (SMP52780); Cardiolipin Biosynthesis CL(i-12:0/i-17:0/a-25:0/i-19:0) (SMP52781); Cardiolipin Biosynthesis CL(i-12:0/i-17:0/a-25:0/i-20:0) (SMP52782); Cardiolipin Biosynthesis CL(i-12:0/i-17:0/a-25:0/i-21:0) (SMP52783); Cardiolipin Biosynthesis CL(i-12:0/i-17:0/a-25:0/i-22:0) (SMP52784); Cardiolipin Biosynthesis CL(i-12:0/i-17:0/a-25:0/i-24:0) (SMP52785); Cardiolipin Biosynthesis CL(i-12:0/i-17:0/i-12:0/18:2(9Z,11Z)) (SMP52786); Cardiolipin Biosynthesis CL(i-12:0/i-17:0/i-12:0/a-13:0) (SMP52787); Cardiolipin Biosynthesis CL(i-12:0/i-17:0/i-12:0/a-15:0) (SMP52788); Cardiolipin Biosynthesis CL(i-12:0/i-17:0/i-12:0/a-17:0) (SMP52789); Cardiolipin Biosynthesis CL(i-12:0/i-17:0/i-12:0/a-21:0) (SMP52790); Cardiolipin Biosynthesis CL(i-12:0/i-17:0/i-12:0/a-25:0) (SMP52791); Cardiolipin Biosynthesis CL(i-12:0/i-17:0/i-12:0/i-12:0) (SMP52792); Cardiolipin Biosynthesis CL(i-12:0/i-17:0/i-12:0/i-13:0) (SMP52793); Cardiolipin Biosynthesis CL(i-12:0/i-17:0/i-12:0/i-14:0) (SMP52794); Cardiolipin Biosynthesis CL(i-12:0/i-17:0/i-12:0/i-15:0) (SMP52795); Cardiolipin Biosynthesis CL(i-12:0/i-17:0/i-12:0/i-16:0) (SMP52796); Cardiolipin Biosynthesis CL(i-12:0/i-17:0/i-12:0/i-17:0) (SMP52797); Cardiolipin Biosynthesis CL(i-12:0/i-17:0/i-12:0/i-18:0) (SMP52798); Cardiolipin Biosynthesis CL(i-12:0/i-17:0/i-12:0/i-19:0) (SMP52799); Cardiolipin Biosynthesis CL(i-12:0/i-17:0/i-12:0/i-20:0) (SMP52800); Cardiolipin Biosynthesis CL(i-12:0/i-17:0/i-12:0/i-21:0) (SMP52801); Cardiolipin Biosynthesis CL(i-12:0/i-17:0/i-12:0/i-22:0) (SMP52802); Cardiolipin Biosynthesis CL(i-12:0/i-17:0/i-12:0/i-24:0) (SMP52803); Cardiolipin Biosynthesis CL(i-12:0/i-17:0/i-13:0/18:2(9Z,11Z)) (SMP52804); Cardiolipin Biosynthesis CL(i-12:0/i-17:0/i-13:0/a-13:0) (SMP52805); Cardiolipin Biosynthesis CL(i-12:0/i-17:0/i-13:0/a-15:0) (SMP52806); Cardiolipin Biosynthesis CL(i-12:0/i-17:0/i-13:0/a-17:0) (SMP52807); Cardiolipin Biosynthesis CL(i-12:0/i-17:0/i-13:0/a-21:0) (SMP52808); Cardiolipin Biosynthesis CL(i-12:0/i-17:0/i-13:0/a-25:0) (SMP52809); Cardiolipin Biosynthesis CL(i-12:0/i-17:0/i-13:0/i-12:0) (SMP52810); Cardiolipin Biosynthesis CL(i-12:0/i-17:0/i-13:0/i-13:0) (SMP52811); Cardiolipin Biosynthesis CL(i-12:0/i-17:0/i-13:0/i-14:0) (SMP52812); Cardiolipin Biosynthesis CL(i-12:0/i-17:0/i-13:0/i-15:0) (SMP52813); Cardiolipin Biosynthesis CL(i-12:0/i-17:0/i-13:0/i-16:0) (SMP52814); Cardiolipin Biosynthesis CL(i-12:0/i-17:0/i-13:0/i-17:0) (SMP52815); Cardiolipin Biosynthesis CL(i-12:0/i-17:0/i-13:0/i-18:0) (SMP52816); Cardiolipin Biosynthesis CL(i-12:0/i-17:0/i-13:0/i-19:0) (SMP52817); Cardiolipin Biosynthesis CL(i-12:0/i-17:0/i-13:0/i-20:0) (SMP52818); Cardiolipin Biosynthesis CL(i-12:0/i-17:0/i-13:0/i-21:0) (SMP52819); Cardiolipin Biosynthesis CL(i-12:0/i-17:0/i-13:0/i-22:0) (SMP52820); Cardiolipin Biosynthesis CL(i-12:0/i-17:0/i-13:0/i-24:0) (SMP52821); Cardiolipin Biosynthesis CL(i-12:0/i-17:0/i-14:0/18:2(9Z,11Z)) (SMP52822); Cardiolipin Biosynthesis CL(i-12:0/i-17:0/i-14:0/a-13:0) (SMP52823); Cardiolipin Biosynthesis CL(i-12:0/i-17:0/i-14:0/a-15:0) (SMP52824); Cardiolipin Biosynthesis CL(i-12:0/i-17:0/i-14:0/a-17:0) (SMP52825); Cardiolipin Biosynthesis CL(i-12:0/i-17:0/i-14:0/a-21:0) (SMP52826); Cardiolipin Biosynthesis CL(i-12:0/i-17:0/i-14:0/a-25:0) (SMP52827); Cardiolipin Biosynthesis CL(i-12:0/i-17:0/i-14:0/i-12:0) (SMP52828); Cardiolipin Biosynthesis CL(i-12:0/i-17:0/i-14:0/i-13:0) (SMP52829); Cardiolipin Biosynthesis CL(i-12:0/i-17:0/i-14:0/i-14:0) (SMP52830); Cardiolipin Biosynthesis CL(i-12:0/i-17:0/i-14:0/i-15:0) (SMP52831); Cardiolipin Biosynthesis CL(i-12:0/i-17:0/i-14:0/i-16:0) (SMP52832); Cardiolipin Biosynthesis CL(i-12:0/i-17:0/i-14:0/i-17:0) (SMP52833); Cardiolipin Biosynthesis CL(i-12:0/i-17:0/i-14:0/i-18:0) (SMP52834); Cardiolipin Biosynthesis CL(i-12:0/i-17:0/i-14:0/i-19:0) (SMP52835); Cardiolipin Biosynthesis CL(i-12:0/i-17:0/i-14:0/i-20:0) (SMP52836); Cardiolipin Biosynthesis CL(i-12:0/i-17:0/i-14:0/i-21:0) (SMP52837); Cardiolipin Biosynthesis CL(i-12:0/i-17:0/i-14:0/i-22:0) (SMP52838); Cardiolipin Biosynthesis CL(i-12:0/i-17:0/i-14:0/i-24:0) (SMP52839); Cardiolipin Biosynthesis CL(i-12:0/i-17:0/i-15:0/18:2(9Z,11Z)) (SMP52840); Cardiolipin Biosynthesis CL(i-12:0/i-17:0/i-15:0/a-13:0) (SMP52841); Cardiolipin Biosynthesis CL(i-12:0/i-17:0/i-15:0/a-15:0) (SMP52842); Cardiolipin Biosynthesis CL(i-12:0/i-17:0/i-15:0/a-17:0) (SMP52843); Cardiolipin Biosynthesis CL(i-12:0/i-17:0/i-15:0/a-21:0) (SMP52844); Cardiolipin Biosynthesis CL(i-12:0/i-17:0/i-15:0/a-25:0) (SMP52845); Cardiolipin Biosynthesis CL(i-12:0/i-17:0/i-15:0/i-12:0) (SMP52846); Cardiolipin Biosynthesis CL(i-12:0/i-17:0/i-15:0/i-13:0) (SMP52847); Cardiolipin Biosynthesis CL(i-12:0/i-17:0/i-15:0/i-14:0) (SMP52848); Cardiolipin Biosynthesis CL(i-12:0/i-17:0/i-15:0/i-15:0) (SMP52849); Cardiolipin Biosynthesis CL(i-12:0/i-17:0/i-15:0/i-16:0) (SMP52850); Cardiolipin Biosynthesis CL(i-12:0/i-17:0/i-15:0/i-17:0) (SMP52851); Cardiolipin Biosynthesis CL(i-12:0/i-17:0/i-15:0/i-18:0) (SMP52852); Cardiolipin Biosynthesis CL(i-12:0/i-17:0/i-15:0/i-19:0) (SMP52853); Cardiolipin Biosynthesis CL(i-12:0/i-17:0/i-15:0/i-20:0) (SMP52854); Cardiolipin Biosynthesis CL(i-12:0/i-17:0/i-15:0/i-21:0) (SMP52855); Cardiolipin Biosynthesis CL(i-12:0/i-17:0/i-15:0/i-22:0) (SMP52856); Cardiolipin Biosynthesis CL(i-12:0/i-17:0/i-15:0/i-24:0) (SMP52857); Cardiolipin Biosynthesis CL(i-12:0/i-17:0/i-16:0/18:2(9Z,11Z)) (SMP52858); Cardiolipin Biosynthesis CL(i-12:0/i-17:0/i-16:0/a-13:0) (SMP52859); Cardiolipin Biosynthesis CL(i-12:0/i-17:0/i-16:0/a-15:0) (SMP52860); Cardiolipin Biosynthesis CL(i-12:0/i-17:0/i-16:0/a-17:0) (SMP52861); Cardiolipin Biosynthesis CL(i-12:0/i-17:0/i-16:0/a-21:0) (SMP52862); Cardiolipin Biosynthesis CL(i-12:0/i-17:0/i-16:0/a-25:0) (SMP52863); Cardiolipin Biosynthesis CL(i-12:0/i-17:0/i-16:0/i-12:0) (SMP52864); Cardiolipin Biosynthesis CL(i-12:0/i-17:0/i-16:0/i-13:0) (SMP52865); Cardiolipin Biosynthesis CL(i-12:0/i-17:0/i-16:0/i-14:0) (SMP52866); Cardiolipin Biosynthesis CL(i-12:0/i-17:0/i-16:0/i-15:0) (SMP52867); Cardiolipin Biosynthesis CL(i-12:0/i-17:0/i-16:0/i-16:0) (SMP52868); Cardiolipin Biosynthesis CL(i-12:0/i-17:0/i-16:0/i-18:0) (SMP52869); Cardiolipin Biosynthesis CL(i-12:0/i-17:0/i-16:0/i-19:0) (SMP52870); Cardiolipin Biosynthesis CL(i-12:0/i-17:0/i-16:0/i-20:0) (SMP52871); Cardiolipin Biosynthesis CL(i-12:0/i-17:0/i-16:0/i-21:0) (SMP52872); Cardiolipin Biosynthesis CL(i-12:0/i-17:0/i-16:0/i-22:0) (SMP52873); Cardiolipin Biosynthesis CL(i-12:0/i-17:0/i-16:0/i-24:0) (SMP52874); Cardiolipin Biosynthesis CL(i-12:0/i-17:0/i-17:0/18:2(9Z,11Z)) (SMP52875); Cardiolipin Biosynthesis CL(i-12:0/i-17:0/i-17:0/a-13:0) (SMP52876); Cardiolipin Biosynthesis CL(i-12:0/i-17:0/i-17:0/a-15:0) (SMP52877); Cardiolipin Biosynthesis CL(i-12:0/i-17:0/i-17:0/a-17:0) (SMP52878); Cardiolipin Biosynthesis CL(i-12:0/i-17:0/i-17:0/a-21:0) (SMP52879); Cardiolipin Biosynthesis CL(i-12:0/i-17:0/i-17:0/a-25:0) (SMP52880); Cardiolipin Biosynthesis CL(i-12:0/i-17:0/i-17:0/i-12:0) (SMP52881); Cardiolipin Biosynthesis CL(i-12:0/i-17:0/i-17:0/i-13:0) (SMP52882); Cardiolipin Biosynthesis CL(i-12:0/i-17:0/i-17:0/i-14:0) (SMP52883); Cardiolipin Biosynthesis CL(i-12:0/i-17:0/i-17:0/i-15:0) (SMP52884); Cardiolipin Biosynthesis CL(i-12:0/i-17:0/i-17:0/i-16:0) (SMP52885); Cardiolipin Biosynthesis CL(i-12:0/i-17:0/i-17:0/i-17:0) (SMP52886); Cardiolipin Biosynthesis CL(i-12:0/i-17:0/i-17:0/i-18:0) (SMP52887); Cardiolipin Biosynthesis CL(i-12:0/i-17:0/i-17:0/i-19:0) (SMP52888); Cardiolipin Biosynthesis CL(i-12:0/i-17:0/i-17:0/i-20:0) (SMP52889); Cardiolipin Biosynthesis CL(i-12:0/i-17:0/i-17:0/i-21:0) (SMP52890); Cardiolipin Biosynthesis CL(i-12:0/i-17:0/i-17:0/i-22:0) (SMP52891); Cardiolipin Biosynthesis CL(i-12:0/i-17:0/i-17:0/i-24:0) (SMP52892); Cardiolipin Biosynthesis CL(i-12:0/i-17:0/i-18:0/18:2(9Z,11Z)) (SMP52893); Cardiolipin Biosynthesis CL(i-12:0/i-17:0/i-18:0/a-13:0) (SMP52894); Cardiolipin Biosynthesis CL(i-12:0/i-17:0/i-18:0/a-15:0) (SMP52895); Cardiolipin Biosynthesis CL(i-12:0/i-17:0/i-18:0/a-17:0) (SMP52896); Cardiolipin Biosynthesis CL(i-12:0/i-17:0/i-18:0/a-21:0) (SMP52897); Cardiolipin Biosynthesis CL(i-12:0/i-17:0/i-18:0/a-25:0) (SMP52898); Cardiolipin Biosynthesis CL(i-12:0/i-17:0/i-18:0/i-12:0) (SMP52899); Cardiolipin Biosynthesis CL(i-12:0/i-17:0/i-18:0/i-13:0) (SMP52900); Cardiolipin Biosynthesis CL(i-12:0/i-17:0/i-18:0/i-14:0) (SMP52901); Cardiolipin Biosynthesis CL(i-12:0/i-17:0/i-18:0/i-15:0) (SMP52902); Cardiolipin Biosynthesis CL(i-12:0/i-17:0/i-18:0/i-16:0) (SMP52903); Cardiolipin Biosynthesis CL(i-12:0/i-17:0/i-18:0/i-17:0) (SMP52904); Cardiolipin Biosynthesis CL(i-12:0/i-17:0/i-18:0/i-18:0) (SMP52905); Cardiolipin Biosynthesis CL(i-12:0/i-17:0/i-18:0/i-19:0) (SMP52906); Cardiolipin Biosynthesis CL(i-12:0/i-17:0/i-18:0/i-20:0) (SMP52907); Cardiolipin Biosynthesis CL(i-12:0/i-17:0/i-18:0/i-21:0) (SMP52908); Cardiolipin Biosynthesis CL(i-12:0/i-17:0/i-18:0/i-22:0) (SMP52909); Cardiolipin Biosynthesis CL(i-12:0/i-17:0/i-18:0/i-24:0) (SMP52910); Cardiolipin Biosynthesis CL(i-12:0/i-17:0/i-19:0/18:2(9Z,11Z)) (SMP52911); Cardiolipin Biosynthesis CL(i-12:0/i-17:0/i-19:0/a-13:0) (SMP52912); Cardiolipin Biosynthesis CL(i-12:0/i-17:0/i-19:0/a-15:0) (SMP52913); Cardiolipin Biosynthesis CL(i-12:0/i-17:0/i-19:0/a-17:0) (SMP52914); Cardiolipin Biosynthesis CL(i-12:0/i-17:0/i-19:0/a-21:0) (SMP52915); Cardiolipin Biosynthesis CL(i-12:0/i-17:0/i-19:0/a-25:0) (SMP52916); Cardiolipin Biosynthesis CL(i-12:0/i-17:0/i-19:0/i-12:0) (SMP52917); Cardiolipin Biosynthesis CL(i-12:0/i-17:0/i-19:0/i-13:0) (SMP52918); Cardiolipin Biosynthesis CL(i-12:0/i-17:0/i-19:0/i-14:0) (SMP52919); Cardiolipin Biosynthesis CL(i-12:0/i-17:0/i-19:0/i-15:0) (SMP52920); Cardiolipin Biosynthesis CL(i-12:0/i-17:0/i-19:0/i-16:0) (SMP52921); Cardiolipin Biosynthesis CL(i-12:0/i-17:0/i-19:0/i-17:0) (SMP52922); Cardiolipin Biosynthesis CL(i-12:0/i-17:0/i-19:0/i-18:0) (SMP52923); Cardiolipin Biosynthesis CL(i-12:0/i-17:0/i-19:0/i-19:0) (SMP52924); Cardiolipin Biosynthesis CL(i-12:0/i-17:0/i-19:0/i-20:0) (SMP52925); Cardiolipin Biosynthesis CL(i-12:0/i-17:0/i-19:0/i-21:0) (SMP52926); Cardiolipin Biosynthesis CL(i-12:0/i-17:0/i-19:0/i-22:0) (SMP52927)

Protein: Glycerol-3-phosphate acyltransferase 1, mitochondrial (gene GPAM, UniProt Q9HCL2, HMDBP00838, locus 10q25.2); also called GPAT-1 (part 45 of 163)